GCA_003697165.2 (dienerlab/2026_strain_course): guanosine deoxyribonucleotides de novo biosynthesis I
Organism: an organism or community that the file does not name
17 reactions and 6 genes.

reaction | equation | compartment | EC | gene rule | PMID
ATP:2'-deoxy-5-hydroxymethylcytidine-5'-diphosphate phosphotransferase | ATP + 2'-Deoxy-5-hydroxymethylcytidine-5'-diphosphate ⇌ ADP + 2'-Deoxy-5-hydroxymethylcytidine-5'-triphosphate | cytosol | 2.7.4.6 | CP033092_2_1302 or CP033092_2_3327 | -
ATP:UDP phosphotransferase | ATP + UDP ⇌ ADP + UTP | cytosol | 2.7.4.6 | CP033092_2_1302 or CP033092_2_3327 | -
ATP:GDP phosphotransferase | ATP + GDP ⇌ ADP + GTP | cytosol | 2.7.4.6 | CP033092_2_1302 or CP033092_2_3327 | -
ATP:nucleoside-diphosphate phosphotransferase | ATP + NDP ⇌ ADP + NTP | cytosol | 2.7.4.6 | CP033092_2_1302 or CP033092_2_3327 | -
ATP:CDP phosphotransferase | ATP + CDP ⇌ ADP + CTP | cytosol | 2.7.4.6 | CP033092_2_1302 or CP033092_2_3327 | -
ATP:IDP phosphotransferase | ATP + IDP ⇌ ADP + ITP | cytosol | 2.7.4.6 | CP033092_2_1302 or CP033092_2_3327 | -
ATP:dTDP phosphotransferase | ATP + dTDP ⇌ ADP + TTP | cytosol | 2.7.4.6 | CP033092_2_1302 or CP033092_2_3327 | -
ATP:dIDP phosphotransferase | ATP + dIDP ⇌ ADP + dITP | cytosol | 2.7.4.6 | CP033092_2_1302 or CP033092_2_3327 | -
ATP:dADP phosphotransferase | ATP + dADP ⇌ ADP + dATP | cytosol | 2.7.4.6 | CP033092_2_1302 or CP033092_2_3327 | -
ATP:dGDP phosphotransferase | ATP + dGDP ⇌ ADP + dGTP | cytosol | 2.7.4.6 | CP033092_2_1302 or CP033092_2_3327 | -
ATP:dCDP phosphotransferase | ATP + dCDP ⇌ ADP + dCTP | cytosol | 2.7.4.6 | CP033092_2_1302 or CP033092_2_3327 | -
ATP:dUDP phosphotransferase | ATP + dUDP ⇌ ADP + dUTP | cytosol | 2.7.4.6 | CP033092_2_1302 or CP033092_2_3327 | -
2'-Deoxyadenosine 5'-diphosphate:oxidized-thioredoxin 2'-oxidoreductase | ADP + trdrd → H2O + dADP + trdox | cytosol | 1.17.4.1 | (CP033092_2_1125 or CP033092_2_1604) and (CP033092_2_1126 or CP033092_2_1605) | -
2'-Deoxyribonucleoside diphosphate:oxidized-thioredoxin 2'-oxidoreductase | H2O + trdox + 2'-Deoxyribonucleoside diphosphate ⇌ trdrd + Ribonucleoside diphosphate | cytosol | 1.17.4.1 | (CP033092_2_1125 or CP033092_2_1604) and (CP033092_2_1126 or CP033092_2_1605) | -
2'-Deoxyguanosine 5'-diphosphate:oxidized-thioredoxin 2'-oxidoreductase | GDP + trdrd → H2O + dGDP + trdox | cytosol | 1.17.4.1 | (CP033092_2_1125 or CP033092_2_1604) and (CP033092_2_1126 or CP033092_2_1605) | -
2'-Deoxyuridine 5'-diphosphate:oxidized-thioredoxin 2'-oxidoreductase | UDP + trdrd → H2O + dUDP + trdox | cytosol | 1.17.4.1 | (CP033092_2_1125 or CP033092_2_1604) and (CP033092_2_1126 or CP033092_2_1605) | -
2'-Deoxycytidine diphosphate:oxidized-thioredoxin 2'-oxidoreductase | CDP + trdrd → H2O + dCDP + trdox | cytosol | 1.17.4.1 | (CP033092_2_1125 or CP033092_2_1604) and (CP033092_2_1126 or CP033092_2_1605) | -